Cardiolipin Biosynthesis CL(22:5(7Z,10Z,13Z,16Z,19Z)/20:4(5Z,8Z,11Z,14Z)/18:0/16:1(9Z)) (SMP0336955)

Organism: Mus musculus
Category: Metabolite Pathway / Metabolic

Description:
Cardiolipin (CL) is an important component of the inner mitochondrial membrane where it constitutes about 20% of the total lipid composition. It is essential for the optimal function of numerous enzymes that are involved in mitochondrial energy metabolism (Wikipedia). Cardiolipin biosynthesis occurs mainly in the mitochondria, but there also exists an alternative synthesis route for CDP-diacylglycerol that takes place in the endoplasmic reticulum. This second route may supplement this pathway. All membrane-localized enzymes are coloured dark green in the image. First, dihydroxyacetone phosphate (or glycerone phosphate) from glycolysis is used by the cytosolic enzyme glycerol-3-phosphate dehydrogenase [NAD(+)] to synthesize sn-glycerol 3-phosphate. Second, the mitochondrial outer membrane enzyme glycerol-3-phosphate acyltransferase esterifies an acyl-group to the sn-1 position of sn-glycerol 3-phosphate to form 1-acyl-sn-glycerol 3-phosphate (lysophosphatidic acid or LPA). Third, the enzyme 1-acyl-sn-glycerol-3-phosphate acyltransferase converts LPA into phosphatidic acid (PA or 1,2-diacyl-sn-glycerol 3-phosphate) by esterifying an acyl-group to the sn-2 position of the glycerol backbone. PA is then transferred to the inner mitochondrial membrane to continue cardiolipin synthesis. Fourth, magnesium-dependent phosphatidate cytidylyltransferase catalyzes the conversion of PA into CDP-diacylglycerol. Fifth, CDP-diacylglycerol--glycerol-3-phosphate 3-phosphatidyltransferase synthesizes phosphatidylglycerophosphate (PGP). Sixth, phosphatidylglycerophosphatase and protein-tyrosine phosphatase dephosphorylates PGP to form phosphatidylglycerol (PG). Last, cardiolipin synthase catalyzes the synthesis of cardiolipin by transferring a phosphatidyl group from a second CDP-diacylglycerol to PG. It requires a divalent metal cation cofactor.

References:
PMID 3027100, PMID 3755721, PMID 3015943, PMID 1721057, PMID 16682971, PMID 16141072